SGB_006 (petemeng/metagenomics-best-practices): PWY-8086-GS
Organism: an organism or community that the file does not name
13 reactions and 17 genes.

1. (S)-malate:NAD+ oxidoreductase (rxn00248_c0), EC 1.1.1.37
   NAD + L-Malate <=> H+ + NADH + Oxaloacetate  (cytosol)
   Genes: SGB_006__k141_56381_1
   KEGG R00342; MetaNetX MNXR101439

2. (S)-Lactate:NAD+ oxidoreductase (rxn00499_c0), EC 1.1.1.27
   NAD + L-Lactate <=> H+ + Pyruvate + NADH  (cytosol)
   Genes: SGB_006__k141_8328_4
   KEGG R00703; MetaNetX MNXR101040

3. (S)-malate hydro-lyase (fumarate-forming) (rxn00799_c0), EC 4.2.1.2
   L-Malate <=> H2O + Fumarate  (cytosol)
   Genes: SGB_006__k141_39659_13 or SGB_006__k141_5049_6 or SGB_006__k141_6402_3
   KEGG R01082; MetaNetX MNXR99705

4. fumarate reductase (rxn08527_c0), EC 1.3.5.1
   Fumarate + Menaquinol 8 => Succinate + Menaquinone 8  (cytosol)
   Genes: SGB_006__k141_1187_10 or SGB_006__k141_39659_10 or SGB_006__k141_39659_9 or SGB_006__k141_45674_4 or SGB_006__k141_49845_2 or SGB_006__k141_54626_13 or SGB_006__k141_8502_6

5. fumarate reductase complex (i.e. FRD, involved in anaerobic respiration, repressed in aerobic respiration) (rxn09272_c0), EC 1.3.5.1
   Succinate + Ubiquinone-8 => Fumarate + Ubiquinol-8  (cytosol)
   Genes: SGB_006__k141_1187_10 or SGB_006__k141_39659_10 or SGB_006__k141_39659_9 or SGB_006__k141_45674_4 or SGB_006__k141_49845_2 or SGB_006__k141_54626_13 or SGB_006__k141_8502_6

6. fumarate reductase (rxn08528_c0), EC 1.3.5.1
   Fumarate + 2-Demethylmenaquinol 8 => Succinate + 2-Demethylmenaquinone 8  (cytosol)
   Genes: SGB_006__k141_1187_10 or SGB_006__k141_39659_10 or SGB_006__k141_39659_9 or SGB_006__k141_45674_4 or SGB_006__k141_49845_2 or SGB_006__k141_54626_13 or SGB_006__k141_8502_6

7. Succinic dehydrogenase (rxn09417_c0), EC 1.3.5.1
   Succinate + Ubiquinone-6 => Fumarate + Ubiquinol-6  (cytosol)
   Genes: SGB_006__k141_1187_10 or SGB_006__k141_39659_10 or SGB_006__k141_39659_9 or SGB_006__k141_45674_4 or SGB_006__k141_49845_2 or SGB_006__k141_54626_13 or SGB_006__k141_8502_6

8. fumarate reductase (rxn10619_c0), EC 1.3.5.1
   Fumarate + Menaquinol6 => Succinate + Menaquinone6  (cytosol)
   Genes: SGB_006__k141_1187_10 or SGB_006__k141_39659_10 or SGB_006__k141_39659_9 or SGB_006__k141_45674_4 or SGB_006__k141_49845_2 or SGB_006__k141_54626_13 or SGB_006__k141_8502_6

9. succinate dehydrogenase (menaquinol 7:0 proton) (rxn13706_c0), EC 1.3.5.1
   Fumarate [cytosol] + mql7 [extracellular space] <=> Succinate [cytosol] + Menaquinone 7 [extracellular space]
   Genes: SGB_006__k141_1187_10 or SGB_006__k141_39659_10 or SGB_006__k141_39659_9 or SGB_006__k141_45674_4 or SGB_006__k141_49845_2 or SGB_006__k141_54626_13 or SGB_006__k141_8502_6

10. succinate dehydrogenase (methylmenaquinol 7: 0proton) (rxn13707_c0), EC 1.3.5.1
   Fumarate [cytosol] + methymenaquinol 7 [extracellular space] => Succinate [cytosol] + methylmenaquinone 7 [extracellular space]
   Genes: SGB_006__k141_1187_10 or SGB_006__k141_39659_10 or SGB_006__k141_39659_9 or SGB_006__k141_45674_4 or SGB_006__k141_49845_2 or SGB_006__k141_54626_13 or SGB_006__k141_8502_6

11. 3-Mercaptolactate:NAD+ oxidoreductase (rxn02228_c0), EC 1.1.1.27
   NAD + 3-Mercaptolactate <=> H+ + NADH + Mercaptopyruvate  (cytosol)
   Genes: SGB_006__k141_8328_4
   KEGG R03104; MetaNetX MNXR107949

12. 3-(3,5-Diiodo-4-hydroxyphenyl)lactate:NAD+ oxidoreductase (rxn02459_c0), EC 1.1.1.37
   NAD + 3-(3,5-Diiodo-4-hydroxyphenyl)lactate <=> H+ + NADH + 3,5-Diiodo-4-hydroxyphenylpyruvate  (cytosol)
   Genes: SGB_006__k141_56381_1
   KEGG R03431; MetaNetX MNXR108165

13. methylmalonyl-CoA carboxy-lyase (rxn15539_c0), EC 4.1.1.9
   H+ + L-methylmalonyl-CoA => CO2 + Propionyl-CoA  (cytosol)
   Genes: SGB_006__k141_31163_2 or SGB_006__k141_14574_10 or SGB_006__k141_30010_7 or SGB_006__k141_46508_5 or SGB_006__k141_48981_3

Genes: SGB_006__k141_56381_1, SGB_006__k141_8328_4, SGB_006__k141_39659_13, SGB_006__k141_5049_6, SGB_006__k141_6402_3, SGB_006__k141_1187_10, SGB_006__k141_39659_10, SGB_006__k141_39659_9, SGB_006__k141_45674_4, SGB_006__k141_49845_2, SGB_006__k141_54626_13, SGB_006__k141_8502_6, SGB_006__k141_31163_2, SGB_006__k141_14574_10, SGB_006__k141_30010_7, SGB_006__k141_46508_5, SGB_006__k141_48981_3